A KEGG organism pathway
Organism: Bacillus thuringiensis HD-789 (Prokaryotes > Bacteria > Bacilli > Bacillus) (part 3 of 8)
The steps and any description are KEGG's general ones. This genome's genes are matched to them by orthology.

Reaction sequence 22:
(3) alpha-D-Glucosamine 1-phosphate <=> N-Acetyl-alpha-D-glucosamine 1-phosphate. Acetyl-CoA + alpha-D-Glucosamine 1-phosphate <=> CoA + N-Acetyl-alpha-D-glucosamine 1-phosphate (R05332, EC 2.3.1.157). Catalysed by bifunctional UDP-N-acetylglucosamine pyrophosphorylase / glucosamine-1-phosphate N-acetyltransferase: glmU (BTF1_26270).
(4) N-Acetyl-alpha-D-glucosamine 1-phosphate <=> UDP-N-acetyl-alpha-D-glucosamine. UTP + N-Acetyl-alpha-D-glucosamine 1-phosphate <=> Diphosphate + UDP-N-acetyl-alpha-D-glucosamine (R00416, EC 2.7.7.23). Catalysed by bifunctional UDP-N-acetylglucosamine pyrophosphorylase / glucosamine-1-phosphate N-acetyltransferase: glmU.
(5) UDP-N-acetyl-alpha-D-glucosamine <=> UDP-N-acetyl-3-(1-carboxyvinyl)-D-glucosamine. Phosphoenolpyruvate + UDP-N-acetyl-alpha-D-glucosamine <=> UDP-N-acetyl-3-(1-carboxyvinyl)-D-glucosamine + Orthophosphate (R00660, EC 2.5.1.7). Catalysed by UDP-N-acetylglucosamine 1-carboxyvinyltransferase: BTF1_24815, BTF1_25075.
(6) UDP-N-acetyl-3-(1-carboxyvinyl)-D-glucosamine <=> UDP-N-acetylmuramate. UDP-N-acetylmuramate + NAD+ <=> UDP-N-acetyl-3-(1-carboxyvinyl)-D-glucosamine + NADH + H+ (R03191, EC 1.3.1.98). Catalysed by UDP-N-acetylmuramate dehydrogenase: murB (BTF1_17845), BTF1_23885. Alternatively: UDP-N-acetylmuramate + NADP+ <=> UDP-N-acetyl-3-(1-carboxyvinyl)-D-glucosamine + NADPH + H+ (R03192, EC 1.3.1.98). Catalysed by UDP-N-acetylmuramate dehydrogenase: murB, BTF1_23885.

Reaction sequence 23:
(1) Chorismate <=> Anthranilate. Chorismate + Ammonia <=> Anthranilate + Pyruvate + H2O (R00985, EC 4.1.3.27). Catalysed by anthranilate synthase component I: BTF1_03910; anthranilate synthase component II: BTF1_03915. Alternatively: Chorismate + L-Glutamine <=> Anthranilate + Pyruvate + L-Glutamate (R00986, EC 4.1.3.27). Catalysed by anthranilate synthase component I: BTF1_03910; anthranilate synthase component II: BTF1_03915.
(2) Anthranilate <=> N-(5-Phospho-D-ribosyl)anthranilate. N-(5-Phospho-D-ribosyl)anthranilate + Diphosphate <=> Anthranilate + 5-Phospho-alpha-D-ribose 1-diphosphate (R01073, EC 2.4.2.18). Catalysed by anthranilate phosphoribosyltransferase: trpD (BTF1_03920).
(3) N-(5-Phospho-D-ribosyl)anthranilate <=> 1-(2-Carboxyphenylamino)-1-deoxy-D-ribulose 5-phosphate (R03509, EC 5.3.1.24). Catalysed by phosphoribosylanthranilate isomerase: BTF1_03930.
(4) 1-(2-Carboxyphenylamino)-1-deoxy-D-ribulose 5-phosphate <=> Indoleglycerol phosphate. 1-(2-Carboxyphenylamino)-1-deoxy-D-ribulose 5-phosphate <=> Indoleglycerol phosphate + CO2 + H2O (R03508, EC 4.1.1.48). Catalysed by indole-3-glycerol phosphate synthase: trpC (BTF1_03925).
(5) Indoleglycerol phosphate <=> L-Tryptophan. L-Serine + Indoleglycerol phosphate <=> L-Tryptophan + D-Glyceraldehyde 3-phosphate + H2O (R02722, EC 4.2.1.20). Catalysed by tryptophan synthase alpha chain: trpA (BTF1_03940); tryptophan synthase beta chain: BTF1_03935.

Reaction sequence 24:
(1) L-Glutamate <=> N-Acetyl-L-glutamate. Acetyl-CoA + L-Glutamate <=> CoA + N-Acetyl-L-glutamate (R00259, EC 2.3.1.1). Catalysed by amino-acid N-acetyltransferase: BTF1_01820; glutamate N-acetyltransferase / amino-acid N-acetyltransferase: argJ (BTF1_18975).
(2) N-Acetyl-L-glutamate <=> N-Acetyl-L-glutamate 5-phosphate. ATP + N-Acetyl-L-glutamate <=> ADP + N-Acetyl-L-glutamate 5-phosphate (R02649, EC 2.7.2.8). Catalysed by acetylglutamate kinase: BTF1_18970.
(3) N-Acetyl-L-glutamate 5-phosphate <=> N-Acetyl-L-glutamate 5-semialdehyde. N-Acetyl-L-glutamate 5-semialdehyde + Orthophosphate + NADP+ <=> N-Acetyl-L-glutamate 5-phosphate + NADPH + H+ (R03443, EC 1.2.1.38). Catalysed by N-acetyl-gamma-glutamyl-phosphate reductase: argC (BTF1_18980).
(4) N-Acetyl-L-glutamate 5-semialdehyde <=> N-Acetylornithine. N-Acetylornithine + 2-Oxoglutarate <=> N-Acetyl-L-glutamate 5-semialdehyde + L-Glutamate (R02283, EC 2.6.1.11). Catalysed by acetylornithine/N-succinyldiaminopimelate aminotransferase: BTF1_12545, argD (BTF1_18965).
(5) N-Acetylornithine <=> L-Ornithine. N-Acetylornithine + H2O <=> Acetate + L-Ornithine (R00669, EC 3.5.1.16). Catalysed by acetylornithine deacetylase: BTF1_08745. Alternatively: N-Acetylornithine + L-Glutamate <=> L-Ornithine + N-Acetyl-L-glutamate (R02282, EC 2.3.1.35). Catalysed by glutamate N-acetyltransferase / amino-acid N-acetyltransferase: argJ.

Reaction sequence 25:
(1) Acetyl-CoA + Oxaloacetate <=> Citrate. Reaction R00351 (BTF1_08940, BTF1_21515), as in step 1 of reaction sequence 2.
(2) Citrate <=> cis-Aconitate. Reaction R01325 (BTF1_16120), as in step 2 of reaction sequence 2.
(3) cis-Aconitate <=> Isocitrate. Reaction R01900 (BTF1_16120), as in step 2 of reaction sequence 2.
(4) Isocitrate <=> Glyoxylate. Isocitrate <=> Succinate + Glyoxylate (R00479, EC 4.1.3.1). Catalysed by isocitrate/methylisocitrate lyase: BTF1_03345.
(5) Acetyl-CoA + Glyoxylate <=> (S)-Malate. (S)-Malate + CoA <=> Acetyl-CoA + H2O + Glyoxylate (R00472, EC 2.3.3.9). Catalysed by malate synthase: BTF1_03340.
(6) (S)-Malate <=> Oxaloacetate. Reaction R00342 (BTF1_21505), as in step 10 of reaction sequence 2.

Reaction sequence 26:
(1) L-Methionine <=> S-Adenosyl-L-methionine. Reaction R00177 (BTF1_22365), as in step 1 of reaction sequence 7.
(2) S-Adenosyl-L-methionine <=> S-Adenosyl-L-homocysteine (R10404, EC 2.1.1.-). Catalysed by putative AdoMet-dependent methyltransferase: BTF1_20480.
(3) S-Adenosyl-L-homocysteine <=> S-Ribosyl-L-homocysteine. S-Adenosyl-L-homocysteine + H2O <=> S-Ribosyl-L-homocysteine + Adenine (R00194, EC 3.2.2.9). Catalysed by adenosylhomocysteine nucleosidase: BTF1_10020, BTF1_11865, BTF1_13985, BTF1_20475.
(4) S-Ribosyl-L-homocysteine <=> L-Homocysteine. S-Ribosyl-L-homocysteine <=> (S)-4,5-Dihydroxypentane-2,3-dione + L-Homocysteine (R01291, EC 4.4.1.21). Catalysed by S-ribosylhomocysteine lyase: BTF1_22555.
(5) L-Homocysteine <=> L-Cystathionine. O-Acetyl-L-serine + L-Homocysteine <=> L-Cystathionine + Acetate (R10305, EC 2.5.1.134). Catalysed by cystathionine beta-synthase (O-acetyl-L-serine): BTF1_20470.
(6) L-Cystathionine <=> L-Cysteine. L-Cystathionine + H2O <=> L-Cysteine + Ammonia + 2-Oxobutanoate (R01001, EC 4.4.1.1). Catalysed by cystathionine gamma-lyase / homocysteine desulfhydrase: BTF1_20465.

Reaction sequence 27:
(1) UDP <=> dUDP. Reaction R02018 (BTF1_04470, BTF1_31687, nrdF), as in step 7 of reaction sequence 18.
(2) dUDP <=> dUTP. Reaction R02331 (ndk), as in step 8 of reaction sequence 18.
(3) dUTP <=> dUMP. dUTP + H2O <=> dUMP + Diphosphate (R02100, EC 3.6.1.23). Catalysed by dUTP diphosphatase: BTF1_31322.
(4) dUMP <=> dTMP. dUMP + 5,10-Methylenetetrahydrofolate <=> Dihydrofolate + dTMP (R02101, EC 2.1.1.45). Catalysed by thymidylate synthase: thyA (BTF1_08465), BTF1_31292.
(5) dTMP <=> dTDP. ATP + dTMP <=> ADP + dTDP (R02094, EC 2.7.4.9). Catalysed by dTMP kinase: BTF1_25900, tmk (BTF1_26175), BTF1_31327.
(6) dTDP <=> dTTP. ATP + dTDP <=> ADP + dTTP (R02093, EC 2.7.4.6). Catalysed by nucleoside-diphosphate kinase: ndk.

Reaction sequence 28:
(1) 3-Dehydroshikimate <=> 3,4-Dihydroxybenzoate. 3-Dehydroshikimate <=> 3,4-Dihydroxybenzoate + H2O (R01627, EC 4.2.1.118). Catalysed by 3-dehydroshikimate dehydratase: BTF1_07305.
(2) 3,4-Dihydroxybenzoate <=> (3,4-Dihydroxybenzoyl)adenylate. ATP + 3,4-Dihydroxybenzoate <=> Diphosphate + (3,4-Dihydroxybenzoyl)adenylate (R12576, EC 6.2.1.62). Catalysed by 3,4-dihydroxybenzoate---[aryl-carrier protein] ligase: BTF1_07290.
(3) (3,4-Dihydroxybenzoyl)adenylate <=> 3,4-Dihydroxybenzoyl-[aryl-carrier protein]. (3,4-Dihydroxybenzoyl)adenylate + Aryl-carrier protein <=> AMP + 3,4-Dihydroxybenzoyl-[aryl-carrier protein] (R12577, EC 6.2.1.62). Catalysed by 3,4-dihydroxybenzoate---[aryl-carrier protein] ligase: BTF1_07290.
(4) New starting compound: Spermidine + Citrate <=> N-Citryl-spermidine. Spermidine + Citrate + ATP <=> N-Citryl-spermidine + AMP + Diphosphate (R12596, EC 6.3.2.-). Catalysed by spermidine-citrate ligase: BTF1_07280.
(5) N-Citryl-spermidine <=> N8,N'8-Citryl-bis(spermidine). N-Citryl-spermidine + Spermidine + ATP <=> N8,N'8-Citryl-bis(spermidine) + AMP + Diphosphate (R12598, EC 6.3.2.-). Catalysed by 3,4-dihydroxybenzoyl-citryl-spermidine/N-citryl-spermidine--spermidine ligase: BTF1_07285.
(6) N8,N'8-Citryl-bis(spermidine) <=> N1-(3,4-Dihydroxybenzoyl)-N8,N'8-citryl-bis(spermidine). N8,N'8-Citryl-bis(spermidine) + 3,4-Dihydroxybenzoyl-[aryl-carrier protein] <=> N1-(3,4-Dihydroxybenzoyl)-N8,N'8-citryl-bis(spermidine) + Aryl-carrier protein (R12600). Catalysed by petrobactin synthase: BTF1_07300.
(7) From the product of step 4: N-Citryl-spermidine + 3,4-Dihydroxybenzoyl-[aryl-carrier protein] <=> N1-(3,4-Dihydroxybenzoyl)-N8-citryl spermidine. N-Citryl-spermidine + 3,4-Dihydroxybenzoyl-[aryl-carrier protein] <=> N1-(3,4-Dihydroxybenzoyl)-N8-citryl spermidine + Aryl-carrier protein (R12597). Catalysed by petrobactin synthase: BTF1_07300.
(8) N1-(3,4-Dihydroxybenzoyl)-N8-citryl spermidine <=> N1-(3,4-Dihydroxybenzoyl)-N8,N'8-citryl-bis(spermidine). N1-(3,4-Dihydroxybenzoyl)-N8-citryl spermidine + Spermidine + ATP <=> N1-(3,4-Dihydroxybenzoyl)-N8,N'8-citryl-bis(spermidine) + AMP + Diphosphate (R12599, EC 6.3.2.-). Catalysed by 3,4-dihydroxybenzoyl-citryl-spermidine/N-citryl-spermidine--spermidine ligase: BTF1_07285.
(9) N1-(3,4-Dihydroxybenzoyl)-N8,N'8-citryl-bis(spermidine) <=> Petrobactin. N1-(3,4-Dihydroxybenzoyl)-N8,N'8-citryl-bis(spermidine) + 3,4-Dihydroxybenzoyl-[aryl-carrier protein] <=> Petrobactin + Aryl-carrier protein (R12601). Catalysed by petrobactin synthase: BTF1_07300.

Reaction sequence 29 (genes listed for only part of it):
(1) Oxaloacetate + Propanoyl-CoA <=> 2-Methylcitrate. Reaction R00931. No gene is listed for this step.
(2) 2-Methylcitrate <=> 2-Methyl-trans-aconitate. Reaction R11263. No gene is listed for this step.
(3) 2-Methyl-trans-aconitate <=> (Z)-But-2-ene-1,2,3-tricarboxylate. Reaction R11264. No gene is listed for this step.
  Alternative to steps 2-3: 2-Methylcitrate <=> (Z)-But-2-ene-1,2,3-tricarboxylate. 2-Methylcitrate <=> (Z)-But-2-ene-1,2,3-tricarboxylate + H2O (R04424, EC 4.2.1.79). Catalysed by 2-methylcitrate dehydratase: prpD (BTF1_08945).
(4) (Z)-But-2-ene-1,2,3-tricarboxylate <=> (2S,3R)-3-Hydroxybutane-1,2,3-tricarboxylate. Reaction R04425. No gene is listed for this step.
(5) (2S,3R)-3-Hydroxybutane-1,2,3-tricarboxylate <=> Succinate. (2S,3R)-3-Hydroxybutane-1,2,3-tricarboxylate <=> Pyruvate + Succinate (R00409, EC 4.1.3.30). Catalysed by isocitrate/methylisocitrate lyase: BTF1_03345; methylisocitrate lyase: BTF1_08950.
(6) Succinate <=> Fumarate. Reaction R02164 (sdhA, sdhB, BTF1_21135), as in step 8 of reaction sequence 2.
(7) Fumarate <=> (S)-Malate. Reaction R01082 (BTF1_00140, fumC), as in step 9 of reaction sequence 2.
(8) (S)-Malate <=> Oxaloacetate. Reaction R00342 (BTF1_21505), as in step 10 of reaction sequence 2. Alternatively: Reaction R00361 (BTF1_12325), as in step 10 of reaction sequence 2.

Reaction sequence 30:
(1) IMP <=> Xanthosine 5'-phosphate. IMP + NAD+ + H2O <=> Xanthosine 5'-phosphate + NADH + H+ (R01130, EC 1.1.1.205). Catalysed by IMP dehydrogenase: BTF1_26090.
(2) Xanthosine 5'-phosphate <=> GMP. ATP + Xanthosine 5'-phosphate + Ammonia <=> AMP + Diphosphate + GMP (R01230, EC 6.3.5.2). Catalysed by GMP synthase (glutamine-hydrolysing): guaA (BTF1_27355). Alternatively: ATP + Xanthosine 5'-phosphate + L-Glutamine + H2O <=> AMP + Diphosphate + GMP + L-Glutamate (R01231, EC 6.3.5.2). Catalysed by GMP synthase (glutamine-hydrolysing): guaA.
(3) GMP <=> GDP. ATP + GMP <=> ADP + GDP (R00332, EC 2.7.4.8). Catalysed by guanylate kinase: gmk (BTF1_17650).
(4) GDP <=> GTP. ATP + GDP <=> ADP + GTP (R00330, EC 2.7.4.6). Catalysed by nucleoside-diphosphate kinase: ndk.

Reaction sequence 31:
(1) UMP <=> UDP. ATP + UMP <=> ADP + UDP (R00158, EC 2.7.4.22). Catalysed by uridylate kinase: pyrH (BTF1_06440), pyrH (BTF1_17415).
(2) UDP <=> UTP. ATP + UDP <=> ADP + UTP (R00156, EC 2.7.4.6). Catalysed by nucleoside-diphosphate kinase: ndk.
(3) UTP <=> CTP. ATP + UTP + Ammonia <=> ADP + Orthophosphate + CTP (R00571, EC 6.3.4.2). Catalysed by CTP synthase: pyrG (BTF1_25095). Alternatively: ATP + UTP + L-Glutamine + H2O <=> ADP + Orthophosphate + CTP + L-Glutamate (R00573, EC 6.3.4.2). Catalysed by CTP synthase: pyrG.
(4) CTP <=> CDP. ATP + CDP <=> ADP + CTP (R00570, EC 2.7.4.6). Catalysed by nucleoside-diphosphate kinase: ndk.

Reaction sequence 32:
(1) L-Aspartate <=> Iminoaspartate. L-Aspartate + Oxygen <=> Iminoaspartate + Hydrogen peroxide (R00481, EC 1.4.3.16). Catalysed by L-aspartate oxidase: BTF1_20755.
(2) Iminoaspartate <=> Quinolinate. Quinolinate + 2 H2O + Orthophosphate <=> Iminoaspartate + Glycerone phosphate (R04292, EC 2.5.1.72). Catalysed by quinolinate synthase: BTF1_20745.
(3) Quinolinate <=> Nicotinate D-ribonucleotide. Nicotinate D-ribonucleotide + Diphosphate + CO2 <=> Quinolinate + 5-Phospho-alpha-D-ribose 1-diphosphate (R03348, EC 2.4.2.19). Catalysed by nicotinate-nucleotide pyrophosphorylase (carboxylating): BTF1_20750.
(4) Nicotinate D-ribonucleotide <=> Deamino-NAD+. ATP + Nicotinate D-ribonucleotide <=> Diphosphate + Deamino-NAD+ (R03005, EC 2.7.7.18). Catalysed by nicotinate-nucleotide adenylyltransferase: nadD (BTF1_20275).
(5) Deamino-NAD+ <=> NAD+. ATP + Deamino-NAD+ + Ammonia <=> AMP + Diphosphate + NAD+ (R00189, EC 6.3.1.5). Catalysed by NAD+ synthase: nadE (BTF1_07365).

Reaction sequence 33:
(1) L-Valine <=> 3-Methyl-2-oxobutanoic acid. Reaction R01214 (BTF1_04685, BTF1_06635), as in step 5 of reaction sequence 5.
(2) 3-Methyl-2-oxobutanoic acid <=> 2-Dehydropantoate. 5,10-Methylenetetrahydrofolate + 3-Methyl-2-oxobutanoic acid + H2O <=> Tetrahydrofolate + 2-Dehydropantoate (R01226, EC 2.1.2.11). Catalysed by 3-methyl-2-oxobutanoate hydroxymethyltransferase: panB (BTF1_05400).
(3) 2-Dehydropantoate <=> (R)-Pantoate. (R)-Pantoate + NADP+ <=> 2-Dehydropantoate + NADPH + H+ (R02472, EC 1.1.1.169). Catalysed by 2-dehydropantoate 2-reductase: BTF1_06765, BTF1_17900.
(4) New starting compound: L-Aspartate <=> beta-Alanine. L-Aspartate <=> beta-Alanine + CO2 (R00489, EC 4.1.1.11). Catalysed by aspartate 1-decarboxylase: BTF1_05410.
(5) (R)-Pantoate + beta-Alanine <=> Pantothenate. ATP + (R)-Pantoate + beta-Alanine <=> AMP + Diphosphate + Pantothenate (R02473, EC 6.3.2.1). Catalysed by pantoate--beta-alanine ligase: panC (BTF1_05405).

Reaction sequence 34:
(1) Pantothenate <=> D-4'-Phosphopantothenate. ATP + Pantothenate <=> ADP + D-4'-Phosphopantothenate (R03018, EC 2.7.1.33). Catalysed by type III pantothenate kinase: BTF1_26355; type II pantothenate kinase: BTF1_12030.
(2) D-4'-Phosphopantothenate <=> (R)-4'-Phosphopantothenoyl-L-cysteine. CTP + D-4'-Phosphopantothenate + L-Cysteine <=> CMP + Diphosphate + (R)-4'-Phosphopantothenoyl-L-cysteine (R04231, EC 6.3.2.5). Catalysed by phosphopantothenoylcysteine decarboxylase / phosphopantothenate---cysteine ligase: BTF1_17640.
(3) (R)-4'-Phosphopantothenoyl-L-cysteine <=> Pantetheine 4'-phosphate. (R)-4'-Phosphopantothenoyl-L-cysteine <=> Pantetheine 4'-phosphate + CO2 (R03269, EC 4.1.1.36). Catalysed by phosphopantothenoylcysteine decarboxylase / phosphopantothenate---cysteine ligase: BTF1_17640.
(4) Pantetheine 4'-phosphate <=> Dephospho-CoA. ATP + Pantetheine 4'-phosphate <=> Diphosphate + Dephospho-CoA (R03035, EC 2.7.7.3). Catalysed by pantetheine-phosphate adenylyltransferase: coaD (BTF1_17945).
(5) Dephospho-CoA <=> CoA. ATP + Dephospho-CoA <=> ADP + CoA (R00130, EC 2.7.1.24). Catalysed by dephospho-CoA kinase: coaE (BTF1_21460).

Reaction sequence 35:
(1) Pimeloyl-[acyl-carrier protein] <=> 8-Amino-7-oxononanoate. Pimeloyl-[acyl-carrier protein] + L-Alanine <=> 8-Amino-7-oxononanoate + Acyl-carrier protein + CO2 (R10124, EC 2.3.1.47). Catalysed by 8-amino-7-oxononanoate synthase: BTF1_18910.
(2) New starting compound: Pimeloyl-CoA <=> 8-Amino-7-oxononanoate. Pimeloyl-CoA + L-Alanine <=> 8-Amino-7-oxononanoate + CoA + CO2 (R03210, EC 2.3.1.47). Catalysed by 8-amino-7-oxononanoate synthase: BTF1_18910.
(3) 8-Amino-7-oxononanoate <=> 7,8-Diaminononanoate. S-Adenosyl-L-methionine + 8-Amino-7-oxononanoate <=> S-Adenosyl-4-methylthio-2-oxobutanoate + 7,8-Diaminononanoate (R03231, EC 2.6.1.62). Catalysed by adenosylmethionine---8-amino-7-oxononanoate aminotransferase: BTF1_18920.
(4) 7,8-Diaminononanoate <=> Dethiobiotin. ATP + 7,8-Diaminononanoate + CO2 <=> ADP + Orthophosphate + Dethiobiotin (R03182, EC 6.3.3.3). Catalysed by dethiobiotin synthetase: bioD (BTF1_18915).
(5) Dethiobiotin <=> Biotin. Dethiobiotin + Sulfur donor + 2 S-Adenosyl-L-methionine + 2 e- + 2 H+ <=> Biotin + 2 L-Methionine + 2 5'-Deoxyadenosine (R01078, EC 2.8.1.6). Catalysed by biotin synthase: BTF1_18895.

Reaction sequence 36:
(1) GTP <=> (8S)-3',8-Cyclo-7,8-dihydroguanosine 5'-triphosphate. GTP + S-Adenosyl-L-methionine + Reduced acceptor <=> (8S)-3',8-Cyclo-7,8-dihydroguanosine 5'-triphosphate + 5'-Deoxyadenosine + L-Methionine + Acceptor (R09394, EC 4.1.99.22). Catalysed by GTP 3',8-cyclase: BTF1_08110, BTF1_15600, BTF1_22185.
(2) (8S)-3',8-Cyclo-7,8-dihydroguanosine 5'-triphosphate <=> Precursor Z. (8S)-3',8-Cyclo-7,8-dihydroguanosine 5'-triphosphate + H2O <=> Precursor Z + Diphosphate (R11372, EC 4.6.1.17). Catalysed by cyclic pyranopterin monophosphate synthase: moaC (BTF1_22175).
(3) Precursor Z <=> Molybdopterin. Precursor Z + 2 Thiocarboxy-[sulfur-carrier protein] <=> Molybdopterin + 2 Sulfur-carrier protein (R09395, EC 2.8.1.12). Catalysed by molybdopterin synthase catalytic subunit: BTF1_08125, BTF1_15580, BTF1_22160.
(4) Molybdopterin <=> Adenylated molybdopterin. ATP + Molybdopterin <=> Diphosphate + Adenylated molybdopterin (R09726, EC 2.7.7.75). Catalysed by molybdopterin adenylyltransferase: BTF1_22350.
(5) Adenylated molybdopterin <=> Molybdoenzyme molybdenum cofactor. Adenylated molybdopterin + Molybdate <=> Molybdoenzyme molybdenum cofactor + AMP + H2O (R09735, EC 2.10.1.1). Catalysed by molybdopterin molybdotransferase: BTF1_08120, BTF1_15585, BTF1_22170.

Reaction sequence 37:
(1) IMP <=> N6-(1,2-Dicarboxyethyl)-AMP. GTP + IMP + L-Aspartate <=> GDP + Orthophosphate + N6-(1,2-Dicarboxyethyl)-AMP (R01135, EC 6.3.4.4). Catalysed by adenylosuccinate synthase: BTF1_25945.
(2) N6-(1,2-Dicarboxyethyl)-AMP <=> AMP. N6-(1,2-Dicarboxyethyl)-AMP <=> Fumarate + AMP (R01083, EC 4.3.2.2). Catalysed by adenylosuccinate lyase: BTF1_27510.
(3) AMP <=> ADP. ATP + AMP <=> 2 ADP (R00127, EC 2.7.4.3). Catalysed by adenylate kinase: adk (BTF1_26690).
(4) ADP <=> ATP. ATP + NDP <=> ADP + Nucleoside triphosphate (R00331, EC 2.7.4.6). Catalysed by nucleoside-diphosphate kinase: ndk.

Reaction sequence 38:
(1) L-Arginine <=> Agmatine. L-Arginine <=> Agmatine + CO2 (R00566, EC 4.1.1.19). Catalysed by arginine decarboxylase: BTF1_18110.
(2) Agmatine <=> Putrescine. Agmatine + H2O <=> Putrescine + Urea (R01157, EC 3.5.3.11). Catalysed by agmatinase: BTF1_25330.
(3) New starting compound: S-Adenosyl-L-methionine <=> S-Adenosylmethioninamine. Reaction R00178 (BTF1_21450, BTF1_24440), as in step 2 of reaction sequence 7.
(4) S-Adenosylmethioninamine + Putrescine <=> Spermidine. Reaction R01920 (speE, BTF1_25335), as in step 3 of reaction sequence 7.

Reaction sequence 39:
(1) Tetrahydrofolate <=> 5,10-Methylenetetrahydrofolate. 5,10-Methylenetetrahydrofolate + Glycine + H2O <=> Tetrahydrofolate + L-Serine (R00945, EC 2.1.2.1). Catalysed by glycine hydroxymethyltransferase: glyA (BTF1_24960).
(2) 5,10-Methylenetetrahydrofolate <=> 5,10-Methenyltetrahydrofolate. 5,10-Methylenetetrahydrofolate + NADP+ <=> 5,10-Methenyltetrahydrofolate + NADPH (R01220, EC 1.5.1.5). Catalysed by methylenetetrahydrofolate dehydrogenase (NADP+) / methenyltetrahydrofolate cyclohydrolase: BTF1_19305.
(3) 5,10-Methenyltetrahydrofolate <=> 10-Formyltetrahydrofolate. 5,10-Methenyltetrahydrofolate + H2O <=> 10-Formyltetrahydrofolate + H+ (R01655, EC 3.5.4.9). Catalysed by methylenetetrahydrofolate dehydrogenase (NADP+) / methenyltetrahydrofolate cyclohydrolase: BTF1_19305.
(4) 10-Formyltetrahydrofolate <=> Tetrahydrofolate. Tetrahydrofolate + Formate + ATP <=> ADP + Orthophosphate + 10-Formyltetrahydrofolate (R00943, EC 6.3.4.3). Catalysed by formate--tetrahydrofolate ligase: BTF1_08000.

Reaction sequence 40 (genes listed for only part of it):
(1) L-Histidine <=> Urocanate. L-Histidine <=> Urocanate + Ammonia (R01168, EC 4.3.1.3). Catalysed by histidine ammonia-lyase: BTF1_16295.
(2) Urocanate <=> 4-Imidazolone-5-propanoate. 4-Imidazolone-5-propanoate <=> Urocanate + H2O (R02914, EC 4.2.1.49). Catalysed by urocanate hydratase: BTF1_16290.
(3) 4-Imidazolone-5-propanoate <=> N-Formimino-L-glutamate. 4-Imidazolone-5-propanoate + H2O <=> N-Formimino-L-glutamate (R02288, EC 3.5.2.7). Catalysed by imidazolonepropionase: BTF1_16285.
(4) N-Formimino-L-glutamate <=> N-Formyl-L-glutamate. Reaction R02286. No gene is listed for this step.
(5) N-Formyl-L-glutamate <=> L-Glutamate. Reaction R00525. No gene is listed for this step.
  Alternative to steps 4-5: N-Formimino-L-glutamate <=> L-Glutamate. N-Formimino-L-glutamate + H2O <=> L-Glutamate + Formamide (R02285, EC 3.5.3.8). Catalysed by formiminoglutamase: BTF1_16280.

Reaction sequence 41:
(1) Glycine + Lipoylprotein <=> [Protein]-S8-aminomethyldihydrolipoyllysine + CO2 (R03425, EC 1.4.4.2). Catalysed by glycine cleavage system P protein (glycine dehydrogenase) subunit 1: BTF1_19505; glycine cleavage system P protein (glycine dehydrogenase) subunit 2: BTF1_19500.
(2) [Protein]-S8-aminomethyldihydrolipoyllysine + Tetrahydrofolate <=> Dihydrolipoylprotein + 5,10-Methylenetetrahydrofolate + Ammonia (R04125, EC 2.1.2.10). Catalysed by glycine cleavage system T protein (aminomethyltransferase): gcvT (BTF1_19510).
(3) Dihydrolipoylprotein <=> Lipoylprotein. Dihydrolipoylprotein + NAD+ <=> Lipoylprotein + NADH + H+ (R03815, EC 1.8.1.4). Catalysed by dihydrolipoyl dehydrogenase: BTF1_10495, acoL, BTF1_18150, BTF1_19140.
(4) From the substrate of step 2: Glycine + Tetrahydrofolate <=> Ammonia + 5,10-Methylenetetrahydrofolate. Glycine + Tetrahydrofolate + NAD+ <=> 5,10-Methylenetetrahydrofolate + Ammonia + CO2 + NADH + H+ (R01221, EC 1.4.1.27). Catalysed by glycine cleavage system P protein (glycine dehydrogenase) subunit 1: BTF1_19505; glycine cleavage system P protein (glycine dehydrogenase) subunit 2: BTF1_19500; dihydrolipoyl dehydrogenase: BTF1_10495, acoL, BTF1_18150, BTF1_19140; glycine cleavage system T protein (aminomethyltransferase): gcvT; glycine cleavage system H protein: BTF1_23500.

Reaction sequence 42:
(1) 3-Methyl-2-oxobutanoic acid + Acetyl-CoA <=> alpha-Isopropylmalate. alpha-Isopropylmalate + CoA <=> Acetyl-CoA + 3-Methyl-2-oxobutanoic acid + H2O (R01213, EC 2.3.3.13). Catalysed by 2-isopropylmalate synthase: BTF1_04705.
(2) alpha-Isopropylmalate => (2R,3S)-3-Isopropylmalate. alpha-Isopropylmalate <=> 2-Isopropylmaleate + H2O (R03968, EC 4.2.1.33). Catalysed by 3-isopropylmalate/(R)-2-methylmalate dehydratase large subunit: BTF1_04715; 3-isopropylmalate/(R)-2-methylmalate dehydratase small subunit: leuD (BTF1_04720). Then: (2R,3S)-3-Isopropylmalate <=> 2-Isopropylmaleate + H2O (R04001, EC 4.2.1.33). Catalysed by 3-isopropylmalate/(R)-2-methylmalate dehydratase large subunit: BTF1_04715; 3-isopropylmalate/(R)-2-methylmalate dehydratase small subunit: leuD.
(3) (2R,3S)-3-Isopropylmalate <=> 4-Methyl-2-oxopentanoate. (2R,3S)-3-Isopropylmalate + NAD+ <=> (2S)-2-Isopropyl-3-oxosuccinate + NADH + H+ (R04426, EC 1.1.1.85). Catalysed by 3-isopropylmalate dehydrogenase: BTF1_04710. Then: 4-Methyl-2-oxopentanoate + CO2 <=> (2S)-2-Isopropyl-3-oxosuccinate (R01652). Non-enzymatic.

Reaction sequence 43 (genes listed for only part of it):
(1) Acetyl-CoA <=> Malonyl-CoA. ATP + Acetyl-CoA + HCO3- <=> ADP + Orthophosphate + Malonyl-CoA (R00742, EC 6.4.1.2). Catalysed by acetyl-CoA carboxylase, biotin carboxylase subunit: BTF1_09940, BTF1_19320; acetyl-CoA carboxylase carboxyl transferase subunit alpha: BTF1_13380, BTF1_21545; acetyl-CoA carboxylase carboxyl transferase subunit beta: BTF1_21550; acetyl-CoA carboxylase biotin carboxyl carrier protein: BTF1_09945, BTF1_19325.
(2) Malonyl-CoA <=> Malonyl-[acyl-carrier protein]. Malonyl-CoA + Acyl-carrier protein <=> CoA + Malonyl-[acyl-carrier protein] (R01626, EC 2.3.1.39). Catalysed by [acyl-carrier-protein] S-malonyltransferase: BTF1_17550.
(3) From the substrate of step 1: Acetyl-CoA <=> Acetyl-[acyl-carrier protein]. Reaction R01624. No gene is listed for this step.
(4) Acetyl-[acyl-carrier protein] + Malonyl-[acyl-carrier protein] <=> Acetoacetyl-[acp]. Reaction R04355 (BTF1_03615), as in step 1 of reaction sequence 1.
  Alternative to steps 3-4: Acetyl-CoA + Malonyl-[acyl-carrier protein] <=> Acetoacetyl-[acp]. Acetyl-CoA + Malonyl-[acyl-carrier protein] <=> Acetoacetyl-[acp] + CoA + CO2 (R10707, EC 2.3.1.180). Catalysed by 3-oxoacyl-[acyl-carrier-protein] synthase III: BTF1_03610, BTF1_06550.

Reaction sequence 44:
(1) D-Glucose 1-phosphate <=> dTDP-glucose. dTTP + D-Glucose 1-phosphate <=> Diphosphate + dTDP-glucose (R02328, EC 2.7.7.24). Catalysed by glucose-1-phosphate thymidylyltransferase: BTF1_03810.
(2) dTDP-glucose <=> dTDP-4-oxo-6-deoxy-D-glucose. dTDP-glucose <=> dTDP-4-oxo-6-deoxy-D-glucose + H2O (R06513, EC 4.2.1.46). Catalysed by dTDP-glucose 4,6-dehydratase: BTF1_03820.
(3) dTDP-4-oxo-6-deoxy-D-glucose <=> dTDP-4-dehydro-beta-L-rhamnose (R06514, EC 5.1.3.13). Catalysed by dTDP-4-dehydrorhamnose 3,5-epimerase: BTF1_03815.
(4) dTDP-4-dehydro-beta-L-rhamnose <=> dTDP-L-rhamnose. dTDP-L-rhamnose + NADP+ <=> dTDP-4-dehydro-beta-L-rhamnose + NADPH + H+ (R02777, EC 1.1.1.133). Catalysed by dTDP-4-dehydrorhamnose reductase: BTF1_03825.

Reaction sequence 45 (genes listed for only part of it):
(1) D-Glucose 1-phosphate <=> UDP-glucose. UTP + D-Glucose 1-phosphate <=> Diphosphate + UDP-glucose (R00289, EC 2.7.7.9). Catalysed by UTP--glucose-1-phosphate uridylyltransferase: BTF1_23120, BTF1_24745.
(2) UDP-glucose <=> Amylose. Reaction R00292. No gene is listed for this step.
(3) From the substrate of step 1: D-Glucose 1-phosphate <=> ADP-glucose. ATP + D-Glucose 1-phosphate <=> Diphosphate + ADP-glucose (R00948, EC 2.7.7.27). Catalysed by glucose-1-phosphate adenylyltransferase: BTF1_22965, glgC (BTF1_22970).
(4) ADP-glucose <=> Amylose. ADP-glucose + Amylose <=> ADP + Amylose (R02421, EC 2.4.1.21). Catalysed by starch synthase: glgA (BTF1_22960).
(5) Amylose <=> Starch (R02110, EC 2.4.1.18). Catalysed by 1,4-alpha-glucan branching enzyme: BTF1_22975.

Reaction sequence 46:
(1) L-Ornithine <=> L-Glutamate 5-semialdehyde. L-Ornithine + 2-Oxoglutarate <=> L-Glutamate 5-semialdehyde + L-Glutamate (R00667, EC 2.6.1.13). Catalysed by ornithine--oxo-acid transaminase: rocD (BTF1_03445).
(2) L-Glutamate 5-semialdehyde <=> (S)-1-Pyrroline-5-carboxylate. L-Glutamate 5-semialdehyde <=> (S)-1-Pyrroline-5-carboxylate + H2O (R03314). Non-enzymatic.
(3) (S)-1-Pyrroline-5-carboxylate <=> L-Proline. L-Proline + NAD+ <=> (S)-1-Pyrroline-5-carboxylate + NADH + H+ (R01248, EC 1.5.1.2). Catalysed by pyrroline-5-carboxylate reductase: BTF1_12410, BTF1_13090, BTF1_19000, BTF1_26960. Alternatively: L-Proline + NADP+ <=> (S)-1-Pyrroline-5-carboxylate + NADPH + H+ (R01251, EC 1.5.1.2). Catalysed by pyrroline-5-carboxylate reductase: BTF1_12410, BTF1_13090, BTF1_19000, BTF1_26960.
(4) L-Proline <=> (S)-1-Pyrroline-5-carboxylate. L-Proline + Quinone <=> (S)-1-Pyrroline-5-carboxylate + Hydroquinone (R01253, EC 1.5.5.2). Catalysed by proline dehydrogenase: BTF1_23575.

Reaction sequence 47:
(1) 5-(2-Hydroxyethyl)-4-methylthiazole <=> 4-Methyl-5-(2-phosphooxyethyl)thiazole. ATP + 5-(2-Hydroxyethyl)-4-methylthiazole <=> ADP + 4-Methyl-5-(2-phosphooxyethyl)thiazole (R04448, EC 2.7.1.50). Catalysed by hydroxyethylthiazole kinase: BTF1_28000.
(2) New starting compound: 4-Amino-5-hydroxymethyl-2-methylpyrimidine <=> 4-Amino-2-methyl-5-(phosphooxymethyl)pyrimidine. ATP + 4-Amino-5-hydroxymethyl-2-methylpyrimidine <=> ADP + 4-Amino-2-methyl-5-(phosphooxymethyl)pyrimidine (R03471, EC 2.7.1.49). Catalysed by hydroxymethylpyrimidine/phosphomethylpyrimidine kinase: BTF1_01385.
(3) 4-Amino-2-methyl-5-(phosphooxymethyl)pyrimidine <=> 4-Amino-5-hydroxymethyl-2-methylpyrimidine diphosphate. ATP + 4-Amino-2-methyl-5-(phosphooxymethyl)pyrimidine <=> ADP + 4-Amino-5-hydroxymethyl-2-methylpyrimidine diphosphate (R04509, EC 2.7.4.7). Catalysed by hydroxymethylpyrimidine/phosphomethylpyrimidine kinase: BTF1_01385.
(4) 4-Amino-5-hydroxymethyl-2-methylpyrimidine diphosphate + 4-Methyl-5-(2-phosphooxyethyl)thiazole <=> Thiamin monophosphate. 4-Amino-5-hydroxymethyl-2-methylpyrimidine diphosphate + 4-Methyl-5-(2-phosphooxyethyl)thiazole <=> Diphosphate + Thiamin monophosphate (R03223, EC 2.5.1.3). Catalysed by thiamine-phosphate pyrophosphorylase: thiE (BTF1_28005).

Reaction sequence 48:
(1) Dimethylallyl diphosphate + Isopentenyl diphosphate <=> Geranyl diphosphate. Dimethylallyl diphosphate + Isopentenyl diphosphate <=> Diphosphate + Geranyl diphosphate (R01658, EC 2.5.1.1). Catalysed by geranylgeranyl diphosphate synthase, type II: BTF1_19290.
(2) Geranyl diphosphate + Isopentenyl diphosphate <=> trans,trans-Farnesyl diphosphate. Geranyl diphosphate + Isopentenyl diphosphate <=> Diphosphate + trans,trans-Farnesyl diphosphate (R02003, EC 2.5.1.10). Catalysed by geranylgeranyl diphosphate synthase, type II: BTF1_19290.

This pathway is Metabolic pathways - Bacillus thuringiensis HD-789.
KEGG pathway btn01100
